A KEGG organism pathway
Organism: Salmonella enterica subsp. enterica serovar Heidelberg CFSAN002069 (Prokaryotes > Bacteria > Enterobacteria > Salmonella)
The steps and any description are KEGG's general ones. This genome's genes are matched to them by orthology.
Only part of this genome's gene assignments is listed here.

Reaction sequence 1:
1. Malonyl-[acyl-carrier protein] => Malonyl-[acp] methyl ester. S-Adenosyl-L-methionine + Malonyl-[acyl-carrier protein] <=> S-Adenosyl-L-homocysteine + Malonyl-[acp] methyl ester (R09543, EC 2.1.1.197). Catalysed by malonyl-CoA O-methyltransferase: CFSAN002069_04860.
2. Malonyl-[acp] methyl ester => 3-Ketoglutaryl-[acp] methyl ester. Malonyl-[acp] methyl ester + Malonyl-[acyl-carrier protein] <=> 3-Ketoglutaryl-[acp] methyl ester + CO2 + Acyl-carrier protein (R10115, EC 2.3.1.179, 2.3.1.41). Catalysed by 3-oxoacyl-[acyl-carrier-protein] synthase I: CFSAN002069_19955; 3-oxoacyl-[acyl-carrier-protein] synthase II: CFSAN002069_03035.
3. 3-Ketoglutaryl-[acp] methyl ester => 3-Hydroxyglutaryl-[acp] methyl ester. 3-Ketoglutaryl-[acp] methyl ester + NADPH + H+ <=> 3-Hydroxyglutaryl-[acp] methyl ester + NADP+ (R10116, EC 1.1.1.100). Catalysed by 3-oxoacyl-[acyl-carrier protein] reductase: fabG (CFSAN002069_03045), CFSAN002069_17045.
4. 3-Hydroxyglutaryl-[acp] methyl ester => Enoylglutaryl-[acp] methyl ester. 3-Hydroxyglutaryl-[acp] methyl ester <=> Enoylglutaryl-[acp] methyl ester + H2O (R10117, EC 4.2.1.59). Catalysed by 3-hydroxyacyl-[acyl-carrier-protein] dehydratase: CFSAN002069_08010.
5. Enoylglutaryl-[acp] methyl ester => Glutaryl-[acp] methyl ester. Enoylglutaryl-[acp] methyl ester + NADPH + H+ <=> Glutaryl-[acp] methyl ester + NADP+ (R10118, EC 1.3.1.10). Catalysed by enoyl-[acyl-carrier protein] reductase I: CFSAN002069_00460.
6. Glutaryl-[acp] methyl ester => 3-Ketopimeloyl-[acp] methyl ester. Glutaryl-[acp] methyl ester + Malonyl-[acyl-carrier protein] <=> 3-Ketopimeloyl-[acp] methyl ester + CO2 + Acyl-carrier protein (R10119, EC 2.3.1.179, 2.3.1.41). Catalysed by 3-oxoacyl-[acyl-carrier-protein] synthase I: CFSAN002069_19955; 3-oxoacyl-[acyl-carrier-protein] synthase II: CFSAN002069_03035.
7. 3-Ketopimeloyl-[acp] methyl ester => 3-Hydroxypimeloyl-[acp] methyl ester. 3-Ketopimeloyl-[acp] methyl ester + NADPH + H+ <=> 3-Hydroxypimeloyl-[acp] methyl ester + NADP+ (R10120, EC 1.1.1.100). Catalysed by 3-oxoacyl-[acyl-carrier protein] reductase: fabG, CFSAN002069_17045.
8. 3-Hydroxypimeloyl-[acp] methyl ester => Enoylpimeloyl-[acp] methyl ester. 3-Hydroxypimeloyl-[acp] methyl ester <=> Enoylpimeloyl-[acp] methyl ester + H2O (R10121, EC 4.2.1.59). Catalysed by 3-hydroxyacyl-[acyl-carrier-protein] dehydratase: CFSAN002069_08010.
9. Enoylpimeloyl-[acp] methyl ester => Pimeloyl-[acyl-carrier protein] methyl ester. Enoylpimeloyl-[acp] methyl ester + NADPH + H+ <=> Pimeloyl-[acyl-carrier protein] methyl ester + NADP+ (R10122, EC 1.3.1.10). Catalysed by enoyl-[acyl-carrier protein] reductase I: CFSAN002069_00460.
10. Pimeloyl-[acyl-carrier protein] methyl ester => Pimeloyl-[acyl-carrier protein]. Pimeloyl-[acyl-carrier protein] methyl ester + H2O <=> Pimeloyl-[acyl-carrier protein] + Methanol (R09725, EC 3.1.1.85). Catalysed by pimeloyl-[acyl-carrier protein] methyl ester esterase: CFSAN002069_14630.

Reaction sequence 2:
1. Pimeloyl-[acyl-carrier protein] => 8-Amino-7-oxononanoate. Pimeloyl-[acyl-carrier protein] + L-Alanine <=> 8-Amino-7-oxononanoate + Acyl-carrier protein + CO2 (R10124, EC 2.3.1.47). Catalysed by 8-amino-7-oxononanoate synthase: CFSAN002069_04865.
2. New starting compound: Pimeloyl-CoA => 8-Amino-7-oxononanoate. Pimeloyl-CoA + L-Alanine <=> 8-Amino-7-oxononanoate + CoA + CO2 (R03210, EC 2.3.1.47). Catalysed by 8-amino-7-oxononanoate synthase: CFSAN002069_04865.
3. 8-Amino-7-oxononanoate => 7,8-Diaminononanoate. S-Adenosyl-L-methionine + 8-Amino-7-oxononanoate <=> S-Adenosyl-4-methylthio-2-oxobutanoate + 7,8-Diaminononanoate (R03231, EC 2.6.1.62). Catalysed by adenosylmethionine---8-amino-7-oxononanoate aminotransferase: CFSAN002069_04875.
4. 7,8-Diaminononanoate => Dethiobiotin. ATP + 7,8-Diaminononanoate + CO2 <=> ADP + Orthophosphate + Dethiobiotin (R03182, EC 6.3.3.3). Catalysed by dethiobiotin synthetase: CFSAN002069_01550, bioD (CFSAN002069_04855).
5. Dethiobiotin => Biotin. Dethiobiotin + Sulfur donor + 2 S-Adenosyl-L-methionine + 2 e- + 2 H+ <=> Biotin + 2 L-Methionine + 2 5'-Deoxyadenosine (R01078, EC 2.8.1.6). Catalysed by biotin synthase: CFSAN002069_04870.

Further reactions:
- 8-Amino-7-(carboxyamino)nonanoate => Dethiobiotin. 8-Amino-7-(carboxyamino)nonanoate + ATP <=> Dethiobiotin + ADP + Orthophosphate (R12934, EC 6.3.3.3). Catalysed by dethiobiotin synthetase: CFSAN002069_01550, bioD.
- Biotin => Biotinyl-5'-AMP. ATP + Biotin <=> Diphosphate + Biotinyl-5'-AMP (R01074, EC 6.3.4.15). Catalysed by BirA family transcriptional regulator, biotin operon repressor / biotin---[acetyl-CoA-carboxylase] ligase: CFSAN002069_11405.
- Biotinyl-5'-AMP => Holo-[carboxylase]. Biotinyl-5'-AMP + Apo-[carboxylase] <=> AMP + Holo-[carboxylase] (R05145, EC 6.3.4.15). Catalysed by BirA family transcriptional regulator, biotin operon repressor / biotin---[acetyl-CoA-carboxylase] ligase: CFSAN002069_11405.
- Biotin sulfoxide => Biotin. Biotin sulfoxide + NADPH + H+ <=> Biotin + NADP+ + H2O (R10127, EC 1.-.-.-). Catalysed by biotin/methionine sulfoxide reductase: bisC (CFSAN002069_13820).

The pathway described above: Biotin metabolism - Salmonella enterica subsp. enterica serovar Heidelberg CFSAN002069
KEGG pathway senh00780
Class: Metabolism > Metabolism of cofactors and vitamins

Biotin (vitamin H or vitamin B7) is the essential cofactor of biotin-dependent carboxylases, such as pyruvate carboxylase and acetyl-CoA carboxylase. Mammals cannot synthesize biotin, while in bacteria, fungi, and plants it is synthesized from pimelate thioester through different pathways. In E. coli and many organisms, pimelate thioester is derived from malonyl-ACP. The pathway starts with the methylation to malonyl-ACP methyl ester, followed by the fatty acid chain elongation cycle to form pimeloyl-ACP methyl ester, which is then demethylated to form pimeloyl-ACP. Pimeloyl-ACP is converted to biotin through the final four steps in the biotin bicyclic ring assembly, which are conserved among biotin-producing organisms. In B. subtilis, biotin is derived from pimeloyl-ACP formed by oxidative cleavage of long-chain acyl-ACPs. Some bacteria synthesize biotin from pimeloyl-CoA derived from pimelate. Biotin is covalently attached to biotin-dependent carboxylase by biotin protein ligase, also known as holocarboxylase synthase in mammals, to form an active holocarboxylase. After degradation of the biotinylated carboxylase into biocytin, it is further degraded by biotinidase to release free biotin, which is recycled in holocarboxylase synthesis. Biotin is catabolized by beta-oxidation of the valeric acid side chain or oxidation of sulfur in the heterocyclic ring.

Modules complete in this genome:
- Biotin biosynthesis, pimeloyl-ACP/CoA => biotin (M00123)
- Pimeloyl-ACP biosynthesis, BioC-BioH pathway, malonyl-ACP => pimeloyl-ACP (M00572)
